SRR9220433.asm1 (Gibbons-Lab/2021_microbiome_course_data): Aromatic Acid Breakdown
Organism: an organism or community that the file does not name
4 reactions and 8 genes.
The model file names no subsystems; reactions are grouped by the subsystem or pathway that their identifiers have in BiGG, VMH, KEGG or MetaCyc, so a group may be only a fragment of its pathway.

1. HPA permease (3HOXPACt2pp)
   3 Hydroxyphenylacetic acid C8H8O3 [periplasm] + H+ [periplasm] -> 3 Hydroxyphenylacetic acid C8H8O3 [cytosol] + H+ [cytosol]
   Genes: k141_86_119

2. HPA monooxygenase (3HPAOX), EC 1.14.13.3, 1.14.14.9
   3 Hydroxyphenylacetic acid C8H8O3 + H+ + NADH + O2 -> 3-4-Dihydroxyphenylacetate + H2O + NAD+  (cytosol)
   Genes: k141_86_115 and k141_86_116

3. OPET decarboxylase (OPETDC)
   5-Carboxy-2-oxohept-3-enedioate + H+ -> 2-Hydroxyhepta-2-4-dienedioate + CO2  (cytosol)
   Genes: k141_86_125

4. Phenylacetic acid transport via outer membrane porin (PACt1)
   Phenylacetic acid [extracellular space] <-> Phenylacetic acid [periplasm]
   Genes: k141_113_62 or k141_16_10 or k141_34_37 or k141_63_12